# Cardiolipin Biosynthesis CL(18:2(9Z,12Z)/18:1(9Z)/18:1(9Z)/22:6(4Z,7Z,10Z,13Z,16Z,19Z)) (SMP0295214, PW300857)

Organism: Mus musculus
Category: Metabolite Pathway / Metabolic
Propagated by homology from PW219146

## Summary
Cardiolipin (CL) is an important component of the inner mitochondrial membrane where it constitutes about 20% of the total lipid composition. It is essential for the optimal function of numerous enzymes that are involved in mitochondrial energy metabolism (Wikipedia). Cardiolipin biosynthesis occurs mainly in the mitochondria, but there also exists an alternative synthesis route for CDP-diacylglycerol that takes place in the endoplasmic reticulum. This second route may supplement this pathway. All membrane-localized enzymes are coloured dark green in the image. First, dihydroxyacetone phosphate (or glycerone phosphate) from glycolysis is used by the cytosolic enzyme glycerol-3-phosphate dehydrogenase [NAD(+)] to synthesize sn-glycerol 3-phosphate. Second, the mitochondrial outer membrane enzyme glycerol-3-phosphate acyltransferase esterifies an acyl-group to the sn-1 position of sn-glycerol 3-phosphate to form 1-acyl-sn-glycerol 3-phosphate (lysophosphatidic acid or LPA). Third, the enzyme 1-acyl-sn-glycerol-3-phosphate acyltransferase converts LPA into phosphatidic acid (PA or 1,2-diacyl-sn-glycerol 3-phosphate) by esterifying an acyl-group to the sn-2 position of the glycerol backbone. PA is then transferred to the inner mitochondrial membrane to continue cardiolipin synthesis. Fourth, magnesium-dependent phosphatidate cytidylyltransferase catalyzes the conversion of PA into CDP-diacylglycerol. Fifth, CDP-diacylglycerol--glycerol-3-phosphate 3-phosphatidyltransferase synthesizes phosphatidylglycerophosphate (PGP). Sixth, phosphatidylglycerophosphatase and protein-tyrosine phosphatase dephosphorylates PGP to form phosphatidylglycerol (PG). Last, cardiolipin synthase catalyzes the synthesis of cardiolipin by transferring a phosphatidyl group from a second CDP-diacylglycerol to PG. It requires a divalent metal cation cofactor.

## Reactions among these elements
1. Dihydroxyacetone phosphate + NADH => Glycerol 3-phosphate + NAD; enzyme: Glycerol-3-phosphate dehydrogenase [NAD(+)], cytoplasmic (Gpd1)
2. Linoleoyl-CoA + Glycerol 3-phosphate => Coenzyme A + LysoPA(18:2(9Z,12Z)/0:0); enzyme: Glycerol-3-phosphate acyltransferase (Gpam), glycerol-3-phosphate acyltransferase
3. LysoPA(18:2(9Z,12Z)/0:0) + Oleoyl-CoA => PA(18:2(9Z,12Z)/18:1(9Z)) + Coenzyme A; enzyme: 1-Acyl-sn-glycerol-3-phosphate acyltransferase epsilon (Agpat5)
4. Cytidine triphosphate + PA(18:2(9Z,12Z)/18:1(9Z)) => Pyrophosphate + CDP-DG(18:2(9Z,12Z)/18:1(9Z)); enzyme: Phosphatidate cytidylyltransferase 2 (Cds2)
5. CDP-DG(18:2(9Z,12Z)/18:1(9Z)) + Glycerol 3-phosphate => PGP(18:2(9Z,12Z)/18:1(9Z)) + Cytidine monophosphate; enzyme: CDP-diacylglycerol--glycerol-3-phosphate 3-phosphatidyltransferase, mitochondrial (Pgs1)

## Proteins
Glycerol-3-phosphate dehydrogenase [NAD(+)], cytoplasmic (Gpd1, P13707); Glycerol-3-phosphate dehydrogenase [NAD(+)], cytoplasmic (Gpd1, Q5DTS5); 1-Acyl-sn-glycerol-3-phosphate acyltransferase epsilon (Agpat5, Q9D1E8); 1-acyl-sn-glycerol-3-phosphate acyltransferase epsilon (Agpat5, Q8CGN6); Phosphatidate cytidylyltransferase 2 (Cds2, Q99L43); Phosphatidate cytidylyltransferase 2 (Cds2, Q6NSU1); CDP-diacylglycerol--glycerol-3-phosphate 3-phosphatidyltransferase, mitochondrial (Pgs1, Q8BHF7); CDP-diacylglycerol--glycerol-3-phosphate 3-phosphatidyltransferase, mitochondrial (Pgs1, Q8R4R7); Phosphatidylglycerophosphatase and protein-tyrosine phosphatase 1 (Ptpmt1, Q66GT5); Phosphatidylglycerophosphatase and protein-tyrosine phosphatase 1 (Ptpmt1, Q9D622); Glycerol-3-phosphate acyltransferase; Cardiolipin synthase

## Genes in the diagram
Gpam, Crls1

## Metabolites
CDP-DG(18:1(9Z)/22:6(4Z,7Z,10Z,13Z,16Z,19Z)); CDP-DG(18:2(9Z,12Z)/18:1(9Z)); Coenzyme A; Cytidine monophosphate; Cytidine triphosphate; Dihydroxyacetone phosphate; Glycerol 3-phosphate; Hydrogen Ion; Linoleoyl-CoA; LysoPA(18:2(9Z,12Z)/0:0); NAD; NADH; Oleoyl-CoA; PA(18:2(9Z,12Z)/18:1(9Z)); PG(16:0/16:0); PGP(18:2(9Z,12Z)/18:1(9Z)); Phosphate; Pyrophosphate; Water

## References
PMID 3027100, PMID 3755721, PMID 3015943, PMID 1721057, PMID 16682971, PMID 16141072